GCF_000154205.1_ASM15420v1_genomic (zimmmermann-kogadeeva-group/GEMsembler): arsenic detoxification (mammals)
Organism: an organism or community that the file does not name
11 reactions and 1 gene.

1. Adenosine:phosphate alpha-D-ribosyltransferase (rxn01138_c0), EC 2.4.2.1
   Phosphate + Adenosine <-> Adenine + Ribose 1-phosphate  (cytosol)
   Genes: NZ_DS362245.1_133491_134288

2. Deoxyadenosine:orthophosphate ribosyltransferase (rxn01859_c0), EC 2.4.2.1
   Phosphate + Deoxyadenosine <-> Adenine + deoxyribose-1-phosphate  (cytosol)
   Genes: NZ_DS362245.1_133491_134288

3. Deoxyguanosine:orthophosphate ribosyltransferase (rxn01446_c0), EC 2.4.2.1
   Phosphate + Deoxyguanosine <-> Guanine + deoxyribose-1-phosphate  (cytosol)
   Genes: NZ_DS362245.1_133491_134288

4. guanosine:phosphate alpha-D-ribosyltransferase (rxn01548_c0), EC 2.4.2.1
   Phosphate + Guanosine <-> Ribose 1-phosphate + Guanine  (cytosol)
   Genes: NZ_DS362245.1_133491_134288

5. inosine:phosphate alpha-D-ribosyltransferase (rxn01358_c0), EC 2.4.2.1
   Phosphate + Inosine <-> Ribose 1-phosphate + HYXN  (cytosol)
   Genes: NZ_DS362245.1_133491_134288

6. Deoxyinosine:orthophosphate ribosyltransferase (rxn01985_c0), EC 2.4.2.1
   Phosphate + Deoxyinosine <-> HYXN + deoxyribose-1-phosphate  (cytosol)
   Genes: NZ_DS362245.1_133491_134288

7. deoxyuridine:orthophosphate 2-deoxy-D-ribosyltransferase (rxn01799_c0), EC 2.4.2.1
   Phosphate + Deoxyuridine <-> Uracil + deoxyribose-1-phosphate  (cytosol)
   Genes: NZ_DS362245.1_133491_134288

8. purine-nucleoside:phosphate ribosyltransferase (rxn01684_c0), EC 2.4.2.1
   Phosphate + Nebularine <-> Ribose 1-phosphate + Purine  (cytosol)
   Genes: NZ_DS362245.1_133491_134288

9. N-Ribosylnicotinamide:orthophosphate ribosyltransferase (rxn01646_c0), EC 2.4.2.1
   Phosphate + N-Ribosylnicotinamide -> H+ + Ribose 1-phosphate + Nicotinamide  (cytosol)
   Genes: NZ_DS362245.1_133491_134288

10. Nicotinate D-ribonucleoside:orthophosphate ribosyltransferase (rxn01647_c0), EC 2.4.2.1
   Phosphate + Nicotinate D-ribonucleoside -> H+ + Ribose 1-phosphate + Niacin  (cytosol)
   Genes: NZ_DS362245.1_133491_134288

11. Xanthosine:orthophosphate ribosyltransferase (rxn01649_c0), EC 2.4.2.1
   Phosphate + Xanthosine -> Ribose 1-phosphate + XAN  (cytosol)
   Genes: NZ_DS362245.1_133491_134288